succinate to cytochrome bo oxidase electron transfer in an organism or community that the file does not name
Subsystem of A_muciniphila_BAA835 (cumbof/muODE), a genome-scale metabolic model of an organism or community that the file does not name. It holds 7 reactions and 2 genes.

1. fumarate reductase, EC 1.3.5.1
   Fumarate + Menaquinol 8 => Succinate + Menaquinone 8  (cytosol)
   Genes: NC_010655_1_1083 or NC_010655_1_987

2. fumarate reductase complex (i.e. FRD, involved in anaerobic respiration, repressed in aerobic respiration), EC 1.3.5.1
   Succinate + Ubiquinone-8 => Fumarate + Ubiquinol-8  (cytosol)
   Genes: NC_010655_1_1083 or NC_010655_1_987

3. fumarate reductase, EC 1.3.5.1
   Fumarate + 2-Demethylmenaquinol 8 => Succinate + 2-Demethylmenaquinone 8  (cytosol)
   Genes: NC_010655_1_1083 or NC_010655_1_987

4. Succinic dehydrogenase, EC 1.3.5.1
   Succinate + Ubiquinone-6 => Fumarate + Ubiquinol-6  (cytosol)
   Genes: NC_010655_1_1083 or NC_010655_1_987

5. fumarate reductase, EC 1.3.5.1
   Fumarate + Menaquinol6 => Succinate + Menaquinone6  (cytosol)
   Genes: NC_010655_1_1083 or NC_010655_1_987

6. succinate dehydrogenase (menaquinol 7:0 proton), EC 1.3.5.1
   Fumarate [cytosol] + mql7 [extracellular space] <=> Succinate [cytosol] + Menaquinone 7 [extracellular space]
   Genes: NC_010655_1_1083 or NC_010655_1_987

7. succinate dehydrogenase (methylmenaquinol 7: 0proton), EC 1.3.5.1
   Fumarate [cytosol] + methymenaquinol 7 [extracellular space] => Succinate [cytosol] + methylmenaquinone 7 [extracellular space]
   Genes: NC_010655_1_1083 or NC_010655_1_987